Path2Models BMID000000140563: Phenylpropanoid biosynthesis
Organism: Kineococcus radiotolerans (strain ATCC BAA-149 / DSM 14245 / SRS30216)
4 reactions and 11 genes.
The model assigns no subsystems; reactions are grouped by the KEGG pathway of their KEGG reaction, so a group may be only a fragment of its pathway. Arrows are two-way because the pipeline did not curate directions.

1. beta-D-Glucosyl-2-coumarinate glucohydrolase (MNXR942_i), EC 3.2.1.21
   H2O + cis-beta-D-glucosyl-2-hydroxycinnamate ⇌ cis-2-coumarate + D-glucopyranose  (intracellular)
   Genes: Krad_0408 or Krad_2526 or Krad_2530 or Krad_2531 or Krad_2741 or Krad_3436 or Krad_3480 or Krad_3961
   KEGG R04998

2. R04999 (MNXR15869_i)
   H2O + coumarin ⇌ H(+) + cis-2-coumarate  (intracellular)
   KEGG R04999

3. trans-Cinnamate:CoA ligase (AMP-forming) (MNXR15003_i), EC 6.2.1.-, 6.2.1.12
   diphosphate(3-) + AMP + (E)-cinnamoyl-CoA(4-) ⇌ CoA + ATP + (2E)-3-phenylprop-2-enoate  (intracellular)
   Genes: MetaCyc_GI4N_3280_MONOMER
   KEGG R02255

4. L-phenylalanine ammonia-lyase (trans-cinnamate-forming) (MNXR7145_i), EC 4.3.1.24, 4.3.1.25, 4.3.1.5
   NH4(+) + (2E)-3-phenylprop-2-enoate ⇌ L-phenylalanine  (intracellular)
   Genes: MetaCyc_GI4N_939_MONOMER or MetaCyc_GI4N_943_MONOMER
   KEGG R00697